# Biosynthesis of amino acids - Staphylococcus xylosus SMQ-121
KEGG pathway sxl01230
Organism: Staphylococcus xylosus SMQ-121 (Prokaryotes > Bacteria > Bacilli > Staphylococcus)
Projected from a reference pathway through KEGG orthologs, so not all of it need apply to this organism.
Class: Pathway map

Valine/isoleucine biosynthesis, pyruvate => valine / 2-oxobutanoate => isoleucine (module M00019, complete in this genome):
(1) Pyruvate => (S)-2-Acetolactate. (S)-2-Acetolactate + CO2 <=> 2 Pyruvate (R00226, EC 2.2.1.6). Catalysed by acetolactate synthase I/II/III large subunit: SXYLSMQ121_0852; acetolactate synthase I/III small subunit: SXYLSMQ121_0851.
(2) (S)-2-Acetolactate <=> 3-Hydroxy-3-methyl-2-oxobutanoic acid (R05071, EC 1.1.1.86). Catalysed by ketol-acid reductoisomerase: SXYLSMQ121_0850.
(3) 3-Hydroxy-3-methyl-2-oxobutanoic acid => (R)-2,3-Dihydroxy-3-methylbutanoate. (R)-2,3-Dihydroxy-3-methylbutanoate + NADP+ <=> 3-Hydroxy-3-methyl-2-oxobutanoic acid + NADPH + H+ (R04440, EC 1.1.1.86). Catalysed by ketol-acid reductoisomerase: SXYLSMQ121_0850.
- Alternative to steps 2-3: (S)-2-Acetolactate => (R)-2,3-Dihydroxy-3-methylbutanoate. (R)-2,3-Dihydroxy-3-methylbutanoate + NADP+ <=> (S)-2-Acetolactate + NADPH + H+ (R04439, EC 1.1.1.86). Catalysed by ketol-acid reductoisomerase: SXYLSMQ121_0850.
(4) (R)-2,3-Dihydroxy-3-methylbutanoate => 3-Methyl-2-oxobutanoic acid. (R)-2,3-Dihydroxy-3-methylbutanoate <=> 3-Methyl-2-oxobutanoic acid + H2O (R04441, EC 4.2.1.9). Catalysed by dihydroxy-acid dehydratase: SXYLSMQ121_0853, SXYLSMQ121_2304.
(5) 3-Methyl-2-oxobutanoic acid <=> L-Valine. L-Valine + 2-Oxoglutarate <=> 3-Methyl-2-oxobutanoic acid + L-Glutamate (R01214, EC 2.6.1.42). Catalysed by branched-chain amino acid aminotransferase: SXYLSMQ121_2153.
(6) New starting compound: 2-Oxobutanoate => (S)-2-Aceto-2-hydroxybutanoate. Pyruvate + 2-Oxobutanoate <=> (S)-2-Aceto-2-hydroxybutanoate + CO2 (R08648, EC 2.2.1.6). Catalysed by acetolactate synthase I/II/III large subunit: SXYLSMQ121_0852; acetolactate synthase I/III small subunit: SXYLSMQ121_0851.
(7) (S)-2-Aceto-2-hydroxybutanoate <=> (R)-3-Hydroxy-3-methyl-2-oxopentanoate (R05069, EC 1.1.1.86). Catalysed by ketol-acid reductoisomerase: SXYLSMQ121_0850.
(8) (R)-3-Hydroxy-3-methyl-2-oxopentanoate => (R)-2,3-Dihydroxy-3-methylpentanoate. (R)-2,3-Dihydroxy-3-methylpentanoate + NADP+ <=> (R)-3-Hydroxy-3-methyl-2-oxopentanoate + NADPH + H+ (R05068, EC 1.1.1.86). Catalysed by ketol-acid reductoisomerase: SXYLSMQ121_0850.
(9) (R)-2,3-Dihydroxy-3-methylpentanoate => (S)-3-Methyl-2-oxopentanoic acid. (R)-2,3-Dihydroxy-3-methylpentanoate <=> (S)-3-Methyl-2-oxopentanoic acid + H2O (R05070, EC 4.2.1.9). Catalysed by dihydroxy-acid dehydratase: SXYLSMQ121_0853, SXYLSMQ121_2304.
(10) (S)-3-Methyl-2-oxopentanoic acid <=> L-Isoleucine. L-Isoleucine + 2-Oxoglutarate <=> (S)-3-Methyl-2-oxopentanoic acid + L-Glutamate (R02199, EC 2.6.1.42). Catalysed by branched-chain amino acid aminotransferase: SXYLSMQ121_2153.

Methionine biosynthesis, aspartate => homoserine => methionine (module M00017, complete in this genome):
(1) L-Aspartate => 4-Phospho-L-aspartate. ATP + L-Aspartate <=> ADP + 4-Phospho-L-aspartate (R00480, EC 2.7.2.4). Catalysed by aspartate kinase: SXYLSMQ121_1395, SXYLSMQ121_1472.
(2) 4-Phospho-L-aspartate => L-Aspartate 4-semialdehyde. L-Aspartate 4-semialdehyde + Orthophosphate + NADP+ <=> 4-Phospho-L-aspartate + NADPH + H+ (R02291, EC 1.2.1.11). Catalysed by aspartate-semialdehyde dehydrogenase: SXYLSMQ121_1394.
(3) L-Aspartate 4-semialdehyde => L-Homoserine. L-Homoserine + NAD+ <=> L-Aspartate 4-semialdehyde + NADH + H+ (R01773, EC 1.1.1.3). Catalysed by homoserine dehydrogenase: SXYLSMQ121_1471. Alternatively: L-Homoserine + NADP+ <=> L-Aspartate 4-semialdehyde + NADPH + H+ (R01775, EC 1.1.1.3). Catalysed by homoserine dehydrogenase: SXYLSMQ121_1471.
(4) L-Homoserine => O-Succinyl-L-homoserine. Succinyl-CoA + L-Homoserine <=> CoA + O-Succinyl-L-homoserine (R01777, EC 2.3.1.46). Catalysed by homoserine O-acetyltransferase/O-succinyltransferase: SXYLSMQ121_0012.
(5) O-Succinyl-L-homoserine => L-Cystathionine. O-Succinyl-L-homoserine + L-Cysteine <=> L-Cystathionine + Succinate (R03260, EC 2.5.1.48). Catalysed by cystathionine gamma-synthase: SXYLSMQ121_2467.
(6) From the product of step 3: L-Homoserine => O-Phospho-L-homoserine. ATP + L-Homoserine <=> ADP + O-Phospho-L-homoserine (R01771, EC 2.7.1.39). Catalysed by homoserine kinase: SXYLSMQ121_1469.
(7) O-Phospho-L-homoserine => L-Cystathionine. Reaction R13363. No gene is listed for this step.
(8) L-Cystathionine => L-Homocysteine. L-Cystathionine + H2O <=> L-Homocysteine + Ammonia + Pyruvate (R01286, EC 4.4.1.13). Catalysed by cysteine-S-conjugate beta-lyase: SXYLSMQ121_2468.
(9) L-Homocysteine => L-Methionine. 5-Methyltetrahydrofolate + L-Homocysteine <=> Tetrahydrofolate + L-Methionine (R00946, EC 2.1.1.13). Catalysed by methionine synthase / methylenetetrahydrofolate reductase (NADH): SXYLSMQ121_2469. Alternatively: 5-Methyltetrahydropteroyltri-L-glutamate + L-Homocysteine <=> Tetrahydropteroyltri-L-glutamate + L-Methionine (R04405, EC 2.1.1.14). Catalysed by 5-methyltetrahydropteroyltriglutamate--homocysteine methyltransferase: SXYLSMQ121_2470.

Shikimate pathway, phosphoenolpyruvate + erythrose-4P => chorismate (module M00022, complete in this genome):
(1) Phosphoenolpyruvate + D-Erythrose 4-phosphate => 2-Dehydro-3-deoxy-D-arabino-heptonate 7-phosphate. Phosphoenolpyruvate + D-Erythrose 4-phosphate + H2O <=> 2-Dehydro-3-deoxy-D-arabino-heptonate 7-phosphate + Orthophosphate (R01826, EC 2.5.1.54). Catalysed by 3-deoxy-7-phosphoheptulonate synthase / chorismate mutase: SXYLSMQ121_1065.
(2) 2-Dehydro-3-deoxy-D-arabino-heptonate 7-phosphate => 3-Dehydroquinate. 2-Dehydro-3-deoxy-D-arabino-heptonate 7-phosphate <=> 3-Dehydroquinate + Orthophosphate (R03083, EC 4.2.3.4). Catalysed by 3-dehydroquinate synthase: SXYLSMQ121_1319.
(3) 3-Dehydroquinate => 3-Dehydroshikimate. 3-Dehydroquinate <=> 3-Dehydroshikimate + H2O (R03084, EC 4.2.1.10). Catalysed by 3-dehydroquinate dehydratase I: SXYLSMQ121_1875.
(4) 3-Dehydroshikimate => Shikimate. Shikimate + NADP+ <=> 3-Dehydroshikimate + NADPH + H+ (R02413, EC 1.1.1.25). Catalysed by shikimate dehydrogenase: SXYLSMQ121_1198.
(5) Shikimate => Shikimate 3-phosphate. ATP + Shikimate <=> ADP + Shikimate 3-phosphate (R02412, EC 2.7.1.71). Catalysed by shikimate kinase: SXYLSMQ121_1253.
(6) Shikimate 3-phosphate => 5-O-(1-Carboxyvinyl)-3-phosphoshikimate. Phosphoenolpyruvate + Shikimate 3-phosphate <=> Orthophosphate + 5-O-(1-Carboxyvinyl)-3-phosphoshikimate (R03460, EC 2.5.1.19). Catalysed by 3-phosphoshikimate 1-carboxyvinyltransferase: SXYLSMQ121_1320.
(7) 5-O-(1-Carboxyvinyl)-3-phosphoshikimate => Chorismate. 5-O-(1-Carboxyvinyl)-3-phosphoshikimate <=> Chorismate + Orthophosphate (R01714, EC 4.2.3.5). Catalysed by chorismate synthase: SXYLSMQ121_1318.

Glycolysis, core module involving three-carbon compounds (module M00002, complete in this genome):
(1) Glycerone phosphate <=> D-Glyceraldehyde 3-phosphate. D-Glyceraldehyde 3-phosphate <=> Glycerone phosphate (R01015, EC 5.3.1.1). Catalysed by triosephosphate isomerase (TIM): SXYLSMQ121_1917.
(2) D-Glyceraldehyde 3-phosphate <=> 3-Phospho-D-glyceroyl phosphate. D-Glyceraldehyde 3-phosphate + Orthophosphate + NAD+ <=> 3-Phospho-D-glyceroyl phosphate + NADH + H+ (R01061, EC 1.2.1.12, 1.2.1.59). Catalysed by glyceraldehyde 3-phosphate dehydrogenase (phosphorylating): SXYLSMQ121_1919; glyceraldehyde-3-phosphate dehydrogenase (NAD(P)+) (phosphorylating): SXYLSMQ121_1117. Alternatively: D-Glyceraldehyde 3-phosphate + Orthophosphate + NADP+ <=> 3-Phospho-D-glyceroyl phosphate + NADPH + H+ (R01063, EC 1.2.1.59). Catalysed by glyceraldehyde-3-phosphate dehydrogenase (NAD(P)+) (phosphorylating): SXYLSMQ121_1117.
(3) 3-Phospho-D-glyceroyl phosphate <=> 3-Phospho-D-glycerate. ATP + 3-Phospho-D-glycerate <=> ADP + 3-Phospho-D-glyceroyl phosphate (R01512, EC 2.7.2.3). Catalysed by phosphoglycerate kinase: SXYLSMQ121_1918.
(4) 3-Phospho-D-glycerate <=> 2-Phospho-D-glycerate. 2-Phospho-D-glycerate <=> 3-Phospho-D-glycerate (R01518, EC 5.4.2.11, 5.4.2.12). Catalysed by 2,3-bisphosphoglycerate-dependent phosphoglycerate mutase: SXYLSMQ121_0511, SXYLSMQ121_2379; 2,3-bisphosphoglycerate-independent phosphoglycerate mutase: SXYLSMQ121_1916.
(5) 2-Phospho-D-glycerate <=> Phosphoenolpyruvate. 2-Phospho-D-glycerate <=> Phosphoenolpyruvate + H2O (R00658, EC 4.2.1.11). Catalysed by enolase 1/2/3: SXYLSMQ121_1915.
(6) Phosphoenolpyruvate => Pyruvate. ATP + Pyruvate <=> ADP + Phosphoenolpyruvate (R00200, EC 2.7.1.40). Catalysed by pyruvate kinase: SXYLSMQ121_1107.

Tryptophan biosynthesis, chorismate => tryptophan (module M00023, complete in this genome):
(1) Chorismate => Anthranilate. Chorismate + Ammonia <=> Anthranilate + Pyruvate + H2O (R00985, EC 4.1.3.27). Catalysed by anthranilate synthase component I: SXYLSMQ121_1417; anthranilate synthase component II: SXYLSMQ121_1416. Alternatively: Chorismate + L-Glutamine <=> Anthranilate + Pyruvate + L-Glutamate (R00986, EC 4.1.3.27). Catalysed by anthranilate synthase component I: SXYLSMQ121_1417; anthranilate synthase component II: SXYLSMQ121_1416.
(2) Anthranilate => N-(5-Phospho-D-ribosyl)anthranilate. N-(5-Phospho-D-ribosyl)anthranilate + Diphosphate <=> Anthranilate + 5-Phospho-alpha-D-ribose 1-diphosphate (R01073, EC 2.4.2.18). Catalysed by anthranilate phosphoribosyltransferase: SXYLSMQ121_1415.
(3) N-(5-Phospho-D-ribosyl)anthranilate <=> 1-(2-Carboxyphenylamino)-1-deoxy-D-ribulose 5-phosphate (R03509, EC 5.3.1.24). Catalysed by phosphoribosylanthranilate isomerase: SXYLSMQ121_1413.
(4) 1-(2-Carboxyphenylamino)-1-deoxy-D-ribulose 5-phosphate => Indoleglycerol phosphate. 1-(2-Carboxyphenylamino)-1-deoxy-D-ribulose 5-phosphate <=> Indoleglycerol phosphate + CO2 + H2O (R03508, EC 4.1.1.48). Catalysed by indole-3-glycerol phosphate synthase: SXYLSMQ121_1414.
(5) Indoleglycerol phosphate => L-Tryptophan. L-Serine + Indoleglycerol phosphate <=> L-Tryptophan + D-Glyceraldehyde 3-phosphate + H2O (R02722, EC 4.2.1.20). Catalysed by tryptophan synthase alpha chain: SXYLSMQ121_1411; tryptophan synthase beta chain: SXYLSMQ121_1412.

Pentose phosphate pathway, non-oxidative phase, fructose-6P => ribose-5P (module M00007, complete in this genome):
(1) D-Fructose 6-phosphate + D-Glyceraldehyde 3-phosphate <=> D-Erythrose 4-phosphate + D-Xylulose 5-phosphate (R01067, EC 2.2.1.1). Catalysed by transketolase: SXYLSMQ121_1457.
(2) D-Erythrose 4-phosphate + D-Fructose 6-phosphate <=> Sedoheptulose 7-phosphate + D-Glyceraldehyde 3-phosphate. Sedoheptulose 7-phosphate + D-Glyceraldehyde 3-phosphate <=> D-Erythrose 4-phosphate + D-Fructose 6-phosphate (R08575, EC 2.2.1.2). Catalysed by transaldolase: SXYLSMQ121_1025.
(3) Sedoheptulose 7-phosphate + D-Glyceraldehyde 3-phosphate <=> D-Ribose 5-phosphate + D-Xylulose 5-phosphate (R01641, EC 2.2.1.1). Catalysed by transketolase: SXYLSMQ121_1457.
(4) D-Xylulose 5-phosphate <=> D-Ribulose 5-phosphate. D-Ribulose 5-phosphate <=> D-Xylulose 5-phosphate (R01529, EC 5.1.3.1). Catalysed by ribulose-phosphate 3-epimerase: SXYLSMQ121_1589.
(5) D-Ribulose 5-phosphate <=> D-Ribose 5-phosphate. D-Ribose 5-phosphate <=> D-Ribulose 5-phosphate (R01056, EC 5.3.1.6). Catalysed by ribose 5-phosphate isomerase A: SXYLSMQ121_0602; ribose 5-phosphate isomerase B: SXYLSMQ121_0562.

Formaldehyde assimilation, ribulose monophosphate pathway (module M00345, complete in this genome):
(1) D-Ribulose 5-phosphate + Formaldehyde <=> D-arabino-Hex-3-ulose 6-phosphate (R05338, EC 4.1.2.43). Catalysed by 3-hexulose-6-phosphate synthase: SXYLSMQ121_2137.
(2) D-arabino-Hex-3-ulose 6-phosphate <=> D-Fructose 6-phosphate (R05339, EC 5.3.1.27). Catalysed by 6-phospho-3-hexuloisomerase: SXYLSMQ121_2136.
(3) D-Fructose 6-phosphate <=> D-Fructose 1,6-bisphosphate. ATP + D-Fructose 6-phosphate <=> ADP + D-Fructose 1,6-bisphosphate (R00756, EC 2.7.1.11). Catalysed by 6-phosphofructokinase 1: SXYLSMQ121_1106.
(4) D-Fructose 1,6-bisphosphate <=> D-Glyceraldehyde 3-phosphate. D-Fructose 1,6-bisphosphate <=> Glycerone phosphate + D-Glyceraldehyde 3-phosphate (R01068, EC 4.1.2.13). Catalysed by fructose-bisphosphate aldolase, class I: SXYLSMQ121_0221; fructose-bisphosphate aldolase, class II: SXYLSMQ121_0793.

Citrate cycle, first carbon oxidation, oxaloacetate => 2-oxoglutarate (module M00010, complete in this genome):
(1) Oxaloacetate + Acetyl-CoA => Citrate. Citrate + CoA <=> Acetyl-CoA + H2O + Oxaloacetate (R00351, EC 2.3.3.5). Catalysed by 2-methylcitrate synthase: SXYLSMQ121_1109.
(2) Citrate => Isocitrate. Citrate <=> cis-Aconitate + H2O (R01325, EC 4.2.1.3). Catalysed by aconitate hydratase A / 2-methylisocitrate dehydratase: SXYLSMQ121_1449. Then: Isocitrate <=> cis-Aconitate + H2O (R01900, EC 4.2.1.3). Catalysed by aconitate hydratase A / 2-methylisocitrate dehydratase: SXYLSMQ121_1449. Alternatively: Citrate <=> Isocitrate (R01324, EC 4.2.1.3). Catalysed by aconitate hydratase A / 2-methylisocitrate dehydratase: SXYLSMQ121_1449.
(3) Isocitrate => 2-Oxoglutarate. Isocitrate + NADP+ <=> Oxalosuccinate + NADPH + H+ (R01899, EC 1.1.1.42). Catalysed by isocitrate dehydrogenase: SXYLSMQ121_1110. Then: Oxalosuccinate <=> 2-Oxoglutarate + CO2 (R00268, EC 1.1.1.42). Catalysed by isocitrate dehydrogenase: SXYLSMQ121_1110. Alternatively: Isocitrate + NADP+ <=> 2-Oxoglutarate + CO2 + NADPH + H+ (R00267, EC 1.1.1.42). Catalysed by isocitrate dehydrogenase: SXYLSMQ121_1110.

Arginine biosynthesis, ornithine => arginine (module M00844, complete in this genome):
(1) Carbamoyl phosphate + L-Ornithine => L-Citrulline. Carbamoyl phosphate + L-Ornithine <=> Orthophosphate + L-Citrulline (R01398, EC 2.1.3.3). Catalysed by ornithine carbamoyltransferase: SXYLSMQ121_0252.
(2) L-Citrulline + L-Aspartate => N-(L-Arginino)succinate. ATP + L-Citrulline + L-Aspartate <=> AMP + Diphosphate + N-(L-Arginino)succinate (R01954, EC 6.3.4.5). Catalysed by argininosuccinate synthase: SXYLSMQ121_1813.
(3) N-(L-Arginino)succinate => L-Arginine + Fumarate. N-(L-Arginino)succinate <=> Fumarate + L-Arginine (R01086, EC 4.3.2.1). Catalysed by argininosuccinate lyase: SXYLSMQ121_1814.

Cysteine biosynthesis, serine => cysteine (module M00021, complete in this genome):
(1) L-Serine => O-Acetyl-L-serine. L-Serine + Acetyl-CoA <=> O-Acetyl-L-serine + CoA (R00586, EC 2.3.1.30). Catalysed by serine O-acetyltransferase: SXYLSMQ121_2236.
(2) O-Acetyl-L-serine + Hydrogen sulfide => L-Cysteine. O-Acetyl-L-serine + Hydrogen sulfide <=> L-Cysteine + Acetate (R00897, EC 2.5.1.47). Catalysed by cysteine synthase: SXYLSMQ121_2252.

Lysine biosynthesis, acetyl-DAP pathway, aspartate => lysine (module M00525, partly present):
(1) L-Aspartate => 4-Phospho-L-aspartate. Reaction R00480 (SXYLSMQ121_1395, SXYLSMQ121_1472), as in step 1 of module M00017.
(2) 4-Phospho-L-aspartate => L-Aspartate 4-semialdehyde. Reaction R02291 (SXYLSMQ121_1394), as in step 2 of module M00017.
(3) L-Aspartate 4-semialdehyde => (2S,4S)-4-Hydroxy-2,3,4,5-tetrahydrodipicolinate. L-Aspartate 4-semialdehyde + Pyruvate <=> (2S,4S)-4-Hydroxy-2,3,4,5-tetrahydrodipicolinate + H2O (R10147, EC 4.3.3.7). Catalysed by 4-hydroxy-tetrahydrodipicolinate synthase: SXYLSMQ121_1393.
(4) (2S,4S)-4-Hydroxy-2,3,4,5-tetrahydrodipicolinate => 2,3,4,5-Tetrahydrodipicolinate. 2,3,4,5-Tetrahydrodipicolinate + NAD+ + H2O <=> (2S,4S)-4-Hydroxy-2,3,4,5-tetrahydrodipicolinate + NADH + H+ (R04198, EC 1.17.1.8). Catalysed by 4-hydroxy-tetrahydrodipicolinate reductase: SXYLSMQ121_1392. Alternatively: 2,3,4,5-Tetrahydrodipicolinate + NADP+ + H2O <=> (2S,4S)-4-Hydroxy-2,3,4,5-tetrahydrodipicolinate + NADPH + H+ (R04199, EC 1.17.1.8). Catalysed by 4-hydroxy-tetrahydrodipicolinate reductase: SXYLSMQ121_1392.
(5) 2,3,4,5-Tetrahydrodipicolinate => N-Acetyl-L-2-amino-6-oxopimelate. 2,3,4,5-Tetrahydrodipicolinate + Acetyl-CoA + H2O <=> N-Acetyl-L-2-amino-6-oxopimelate + CoA (R04364, EC 2.3.1.89). Catalysed by tetrahydrodipicolinate N-acetyltransferase: SXYLSMQ121_1391.
(6) N-Acetyl-L-2-amino-6-oxopimelate => N6-Acetyl-LL-2,6-diaminoheptanedioate. N6-Acetyl-LL-2,6-diaminoheptanedioate + 2-Oxoglutarate <=> N-Acetyl-L-2-amino-6-oxopimelate + L-Glutamate (R04467, EC 2.6.1.-). Catalysed by aminotransferase: SXYLSMQ121_1745.
(7) N6-Acetyl-LL-2,6-diaminoheptanedioate => LL-2,6-Diaminoheptanedioate. Reaction R02733. No gene is listed for this step.
(8) LL-2,6-Diaminoheptanedioate => meso-2,6-Diaminoheptanedioate. Reaction R02735. No gene is listed for this step.
(9) meso-2,6-Diaminoheptanedioate => L-Lysine. meso-2,6-Diaminoheptanedioate <=> L-Lysine + CO2 (R00451, EC 4.1.1.20). Catalysed by diaminopimelate decarboxylase: SXYLSMQ121_1388.

Histidine biosynthesis, PRPP => histidine (module M00026, partly present):
(1) 5-Phospho-alpha-D-ribose 1-diphosphate => 1-(5-Phospho-D-ribosyl)-ATP. 1-(5-Phospho-D-ribosyl)-ATP + Diphosphate <=> ATP + 5-Phospho-alpha-D-ribose 1-diphosphate (R01071, EC 2.4.2.17). Catalysed by ATP phosphoribosyltransferase: SXYLSMQ121_0464.
(2) 1-(5-Phospho-D-ribosyl)-ATP => Phosphoribosyl-AMP. 1-(5-Phospho-D-ribosyl)-ATP + H2O <=> Phosphoribosyl-AMP + Diphosphate (R04035, EC 3.6.1.31). Catalysed by phosphoribosyl-AMP cyclohydrolase / phosphoribosyl-ATP pyrophosphohydrolase: SXYLSMQ121_0457.
(3) Phosphoribosyl-AMP => 5-(5-Phospho-D-ribosylaminoformimino)-1-(5-phosphoribosyl)-imidazole-4-carboxamide. Phosphoribosyl-AMP + H2O <=> 5-(5-Phospho-D-ribosylaminoformimino)-1-(5-phosphoribosyl)-imidazole-4-carboxamide (R04037, EC 3.5.4.19). Catalysed by phosphoribosyl-AMP cyclohydrolase / phosphoribosyl-ATP pyrophosphohydrolase: SXYLSMQ121_0457.
(4) 5-(5-Phospho-D-ribosylaminoformimino)-1-(5-phosphoribosyl)-imidazole-4-carboxamide <=> N-(5'-Phospho-D-1'-ribulosylformimino)-5-amino-1-(5''-phospho-D-ribosyl)-4-imidazolecarboxamide (R04640, EC 5.3.1.16). Catalysed by phosphoribosylformimino-5-aminoimidazole carboxamide ribotide isomerase: SXYLSMQ121_0459.
(5) N-(5'-Phospho-D-1'-ribulosylformimino)-5-amino-1-(5''-phospho-D-ribosyl)-4-imidazolecarboxamide => D-erythro-1-(Imidazol-4-yl)glycerol 3-phosphate. N-(5'-Phospho-D-1'-ribulosylformimino)-5-amino-1-(5''-phospho-D-ribosyl)-4-imidazolecarboxamide + L-Glutamine <=> D-erythro-1-(Imidazol-4-yl)glycerol 3-phosphate + 1-(5'-Phosphoribosyl)-5-amino-4-imidazolecarboxamide + L-Glutamate (R04558, EC 4.3.2.10). Catalysed by imidazole glycerol-phosphate synthase subunit HisF: SXYLSMQ121_0458; imidazole glycerol-phosphate synthase subunit HisH: SXYLSMQ121_0460.
(6) D-erythro-1-(Imidazol-4-yl)glycerol 3-phosphate => 3-(Imidazol-4-yl)-2-oxopropyl phosphate. D-erythro-1-(Imidazol-4-yl)glycerol 3-phosphate <=> 3-(Imidazol-4-yl)-2-oxopropyl phosphate + H2O (R03457, EC 4.2.1.19). Catalysed by imidazoleglycerol-phosphate dehydratase: SXYLSMQ121_0461.
(7) 3-(Imidazol-4-yl)-2-oxopropyl phosphate => L-Histidinol phosphate. L-Histidinol phosphate + 2-Oxoglutarate <=> 3-(Imidazol-4-yl)-2-oxopropyl phosphate + L-Glutamate (R03243, EC 2.6.1.9). Catalysed by histidinol-phosphate aminotransferase: SXYLSMQ121_0462, SXYLSMQ121_1975.
(8) L-Histidinol phosphate => L-Histidinol. Reaction R03013. No gene is listed for this step.
(9) L-Histidinol => L-Histidinal. L-Histidinol + NAD+ <=> L-Histidinal + NADH + H+ (R03012, EC 1.1.1.23). Catalysed by histidinol dehydrogenase: SXYLSMQ121_0463.
(10) L-Histidinal => L-Histidine. L-Histidinal + H2O + NAD+ <=> L-Histidine + NADH + H+ (R01163, EC 1.1.1.23). Catalysed by histidinol dehydrogenase: SXYLSMQ121_0463.

Cysteine biosynthesis, methionine => cysteine (module M00609, partly present):
(1) L-Methionine => S-Adenosyl-L-methionine. Orthophosphate + Diphosphate + S-Adenosyl-L-methionine <=> ATP + L-Methionine + H2O (R00177, EC 2.5.1.6). Catalysed by S-adenosylmethionine synthetase: SXYLSMQ121_1020.
(2) S-Adenosyl-L-methionine => S-Adenosyl-L-homocysteine. Reaction R10404. No gene is listed for this step.
(3) S-Adenosyl-L-homocysteine => S-Ribosyl-L-homocysteine. S-Adenosyl-L-homocysteine + H2O <=> S-Ribosyl-L-homocysteine + Adenine (R00194, EC 3.2.2.9). Catalysed by adenosylhomocysteine nucleosidase: SXYLSMQ121_1195.
(4) S-Ribosyl-L-homocysteine => L-Homocysteine. S-Ribosyl-L-homocysteine <=> (S)-4,5-Dihydroxypentane-2,3-dione + L-Homocysteine (R01291, EC 4.4.1.21). Catalysed by S-ribosylhomocysteine lyase: SXYLSMQ121_0785.
(5) L-Homocysteine => L-Cystathionine. O-Acetyl-L-serine + L-Homocysteine <=> L-Cystathionine + Acetate (R10305, EC 2.5.1.134). Catalysed by cystathionine beta-synthase (O-acetyl-L-serine): SXYLSMQ121_0280.
(6) L-Cystathionine => L-Cysteine. L-Cystathionine + H2O <=> L-Cysteine + Ammonia + 2-Oxobutanoate (R01001, EC 4.4.1.1). Catalysed by cystathionine gamma-lyase / homocysteine desulfhydrase: SXYLSMQ121_0281.

Ornithine biosynthesis, glutamate => ornithine (module M00028, partly present):
(1) L-Glutamate => N-Acetyl-L-glutamate. Acetyl-CoA + L-Glutamate <=> CoA + N-Acetyl-L-glutamate (R00259, EC 2.3.1.1). Catalysed by glutamate N-acetyltransferase / amino-acid N-acetyltransferase: SXYLSMQ121_0240.
(2) N-Acetyl-L-glutamate => N-Acetyl-L-glutamate 5-phosphate. ATP + N-Acetyl-L-glutamate <=> ADP + N-Acetyl-L-glutamate 5-phosphate (R02649, EC 2.7.2.8). Catalysed by acetylglutamate kinase: SXYLSMQ121_0241.
(3) N-Acetyl-L-glutamate 5-phosphate => N-Acetyl-L-glutamate 5-semialdehyde. N-Acetyl-L-glutamate 5-semialdehyde + Orthophosphate + NADP+ <=> N-Acetyl-L-glutamate 5-phosphate + NADPH + H+ (R03443, EC 1.2.1.38). Catalysed by N-acetyl-gamma-glutamyl-phosphate reductase: SXYLSMQ121_0239.
(4) N-Acetyl-L-glutamate 5-semialdehyde => N-Acetylornithine. Reaction R02283. No gene is listed for this step.
(5) N-Acetylornithine => L-Ornithine. N-Acetylornithine + L-Glutamate <=> L-Ornithine + N-Acetyl-L-glutamate (R02282, EC 2.3.1.35). Catalysed by glutamate N-acetyltransferase / amino-acid N-acetyltransferase: SXYLSMQ121_0240.

Phenylalanine biosynthesis, chorismate => phenylpyruvate => phenylalanine (module M00024, partly present):
(1) Chorismate <=> Prephenate (R01715, EC 5.4.99.5). Catalysed by chorismate mutase: SXYLSMQ121_1153; 3-deoxy-7-phosphoheptulonate synthase / chorismate mutase: SXYLSMQ121_1065.
(2) Prephenate => Phenylpyruvate. Prephenate <=> Phenylpyruvate + H2O + CO2 (R01373, EC 4.2.1.51). Catalysed by prephenate dehydratase: SXYLSMQ121_0913.
(3) Phenylpyruvate => L-Phenylalanine. L-Phenylalanine + 2-Oxoglutarate <=> Phenylpyruvate + L-Glutamate (R00694, EC 2.6.1.9). Catalysed by histidinol-phosphate aminotransferase: SXYLSMQ121_0462, SXYLSMQ121_1975.

Tyrosine biosynthesis, chorismate => HPP => tyrosine (module M00025, partly present):
(1) Chorismate => Prephenate. Reaction R01715 (SXYLSMQ121_1153, SXYLSMQ121_1065), as in step 1 of module M00024.
(2) Prephenate => 3-(4-Hydroxyphenyl)pyruvate. Prephenate + NAD+ <=> 3-(4-Hydroxyphenyl)pyruvate + CO2 + NADH + H+ (R01728, EC 1.3.1.12). Catalysed by prephenate dehydrogenase: SXYLSMQ121_1427.
(3) 3-(4-Hydroxyphenyl)pyruvate => L-Tyrosine. L-Tyrosine + 2-Oxoglutarate <=> 3-(4-Hydroxyphenyl)pyruvate + L-Glutamate (R00734, EC 2.6.1.9). Catalysed by histidinol-phosphate aminotransferase: SXYLSMQ121_0462, SXYLSMQ121_1975.

Isoleucine biosynthesis, pyruvate => 2-oxobutanoate (module M00535, partly present):
(1) Pyruvate => (R)-2-Methylmalate. Reaction R07399. No gene is listed for this step.
(2) (R)-2-Methylmalate => 2-Methylmaleate. (R)-2-Methylmalate <=> 2-Methylmaleate + H2O (R03896, EC 4.2.1.35). Catalysed by 3-isopropylmalate/(R)-2-methylmalate dehydratase large subunit: SXYLSMQ121_0847; 3-isopropylmalate/(R)-2-methylmalate dehydratase small subunit: SXYLSMQ121_0846.
(3) 2-Methylmaleate => D-erythro-3-Methylmalate. 2-Methylmaleate + H2O <=> D-erythro-3-Methylmalate (R03898, EC 4.2.1.35). Catalysed by 3-isopropylmalate/(R)-2-methylmalate dehydratase large subunit: SXYLSMQ121_0847; 3-isopropylmalate/(R)-2-methylmalate dehydratase small subunit: SXYLSMQ121_0846.
(4) D-erythro-3-Methylmalate => 2-Oxobutanoate. 2-Oxobutanoate + CO2 + NADH + H+ <=> D-erythro-3-Methylmalate + NAD+ (R00994, EC 1.1.1.85). Catalysed by 3-isopropylmalate dehydrogenase: SXYLSMQ121_0848.

Further reactions:
- N-Succinyl-LL-2,6-diaminoheptanedioate => LL-2,6-Diaminoheptanedioate. N-Succinyl-LL-2,6-diaminoheptanedioate + H2O <=> Succinate + LL-2,6-Diaminoheptanedioate (R02734, EC 3.5.1.18). Catalysed by succinyl-diaminopimelate desuccinylase: SXYLSMQ121_0117, SXYLSMQ121_0242, SXYLSMQ121_0374, SXYLSMQ121_0392, SXYLSMQ121_1051.
- L-Threonine => 2-Oxobutanoate. L-Threonine <=> 2-Oxobutanoate + Ammonia (R00996, EC 4.3.1.19). Catalysed by threonine dehydratase: SXYLSMQ121_0845.
- L-Arginine => L-Ornithine + Urea. L-Arginine + H2O <=> L-Ornithine + Urea (R00551, EC 3.5.3.1). Catalysed by arginase: SXYLSMQ121_0753.
- O-Phospho-L-homoserine => L-Threonine. O-Phospho-L-homoserine + H2O <=> L-Threonine + Orthophosphate (R01466, EC 4.2.3.1). Catalysed by threonine synthase: SXYLSMQ121_1470.
- (S)-1-Pyrroline-5-carboxylate => L-Proline. L-Proline + NADP+ <=> (S)-1-Pyrroline-5-carboxylate + NADPH + H+ (R01251, EC 1.5.1.2). Catalysed by pyrroline-5-carboxylate reductase: SXYLSMQ121_1290.
- 3-Phospho-D-glycerate <=> 3-Phosphonooxypyruvate. 3-Phospho-D-glycerate + NAD+ <=> 3-Phosphonooxypyruvate + NADH + H+ (R01513, EC 1.1.1.95). Catalysed by D-3-phosphoglycerate dehydrogenase / 2-oxoglutarate reductase: SXYLSMQ121_1077.
- L-Arogenate => L-Phenylalanine. L-Arogenate <=> L-Phenylalanine + H2O + CO2 (R00691, EC 4.2.1.51). Catalysed by prephenate dehydratase: SXYLSMQ121_0913.
- D-Ribose 5-phosphate => 5-Phospho-alpha-D-ribose 1-diphosphate. ATP + D-Ribose 5-phosphate <=> AMP + 5-Phospho-alpha-D-ribose 1-diphosphate (R01049, EC 2.7.6.1). Catalysed by ribose-phosphate pyrophosphokinase: SXYLSMQ121_2265.
- Pyruvate => Oxaloacetate. ATP + Pyruvate + HCO3- <=> ADP + Orthophosphate + Oxaloacetate (R00344, EC 6.4.1.1). Catalysed by pyruvate carboxylase: SXYLSMQ121_1678.
- 3-Methyl-2-oxobutanoic acid => alpha-Isopropylmalate. alpha-Isopropylmalate + CoA <=> Acetyl-CoA + 3-Methyl-2-oxobutanoic acid + H2O (R01213, EC 2.3.3.13). Catalysed by 2-isopropylmalate synthase: SXYLSMQ121_0849.
- alpha-Isopropylmalate => (2R,3S)-3-Isopropylmalate. (2R,3S)-3-Isopropylmalate <=> alpha-Isopropylmalate (R10170, EC 4.2.1.33). Catalysed by 3-isopropylmalate/(R)-2-methylmalate dehydratase large subunit: SXYLSMQ121_0847; 3-isopropylmalate/(R)-2-methylmalate dehydratase small subunit: SXYLSMQ121_0846.
- (2R,3S)-3-Isopropylmalate => 4-Methyl-2-oxopentanoate. (2R,3S)-3-Isopropylmalate + NAD+ <=> 4-Methyl-2-oxopentanoate + CO2 + NADH + H+ (R10052, EC 1.1.1.85). Catalysed by 3-isopropylmalate dehydrogenase: SXYLSMQ121_0848.
- L-Glutamate => L-Glutamine. ATP + L-Glutamate + Ammonia <=> ADP + Orthophosphate + L-Glutamine (R00253, EC 6.3.1.2). Catalysed by glutamine synthetase: SXYLSMQ121_0115, SXYLSMQ121_1492.
- L-Glutamine => L-Glutamate. 2 L-Glutamate + NADP+ <=> L-Glutamine + 2-Oxoglutarate + NADPH + H+ (R00114, EC 1.4.1.13). Catalysed by glutamate synthase (NADPH) large chain: SXYLSMQ121_2295; glutamate synthase (NADPH) small chain: SXYLSMQ121_2294.
- Glycine <=> L-Serine. 5,10-Methylenetetrahydrofolate + Glycine + H2O <=> Tetrahydrofolate + L-Serine (R00945, EC 2.1.2.1). Catalysed by glycine hydroxymethyltransferase: SXYLSMQ121_0805.
- L-Serine => Pyruvate. L-Serine <=> Pyruvate + Ammonia (R00220, EC 4.3.1.17, 4.3.1.19). Catalysed by L-serine dehydratase: SXYLSMQ121_1583, SXYLSMQ121_1584, SXYLSMQ121_2369, SXYLSMQ121_2370; threonine dehydratase: SXYLSMQ121_0845.
- (S)-1-Pyrroline-5-carboxylate => L-Proline. L-Proline + NAD+ <=> (S)-1-Pyrroline-5-carboxylate + NADH + H+ (R01248, EC 1.5.1.2). Catalysed by pyrroline-5-carboxylate reductase: SXYLSMQ121_1290.
- O-Phospho-L-serine => L-Cysteine. O-Phospho-L-serine + Hydrogen sulfide <=> L-Cysteine + Orthophosphate (R07274, EC 2.5.1.47). Catalysed by cysteine synthase: SXYLSMQ121_2252.
- L-Histidinol => L-Histidine. L-Histidinol + 2 NAD+ + H2O <=> L-Histidine + 2 NADH + 2 H+ (R01158, EC 1.1.1.23). Catalysed by histidinol dehydrogenase: SXYLSMQ121_0463.
- L-Leucine <=> 4-Methyl-2-oxopentanoate. L-Leucine + 2-Oxoglutarate <=> 4-Methyl-2-oxopentanoate + L-Glutamate (R01090, EC 2.6.1.42). Catalysed by branched-chain amino acid aminotransferase: SXYLSMQ121_2153.

Modules complete in this genome:
- Valine/isoleucine biosynthesis, pyruvate => valine / 2-oxobutanoate => isoleucine (M00019)
- Cysteine biosynthesis, serine => cysteine (M00021)
- Shikimate pathway, phosphoenolpyruvate + erythrose-4P => chorismate (M00022)
- Tryptophan biosynthesis, chorismate => tryptophan (M00023)
- Formaldehyde assimilation, ribulose monophosphate pathway (M00345)
- Citrate cycle, first carbon oxidation, oxaloacetate => 2-oxoglutarate (M00010)
- Glycolysis, core module involving three-carbon compounds (M00002)
- PRPP biosynthesis, ribose-5P => PRPP (M00005)
- Pentose phosphate pathway, non-oxidative phase, fructose-6P => ribose-5P (M00007)
- Methionine biosynthesis, aspartate => homoserine => methionine (M00017)
- Threonine biosynthesis, aspartate => homoserine => threonine (M00018)
- Isoleucine biosynthesis, threonine => 2-oxobutanoate => isoleucine (M00570)
- Pentose phosphate pathway, archaea, fructose-6P => ribose-5P (M00580)
- Leucine biosynthesis, 2-oxoisovalerate => 2-oxoisocaproate (M00432)
- Arginine biosynthesis, ornithine => arginine (M00844)
